Glutamate metabolism in an organism or community that the file does not name
Subsystem of SRR9205936.asm1 (Gibbons-Lab/2021_microbiome_course_data), a genome-scale metabolic model of an organism or community that the file does not name. It holds 8 reactions and 17 genes.
The model file names no subsystems; reactions are grouped by the subsystem or pathway that their identifiers have in BiGG, VMH, KEGG or MetaCyc, so a group may be only a fragment of its pathway.

1. Glutaminase (GLUNpp), EC 1.4.1.13, 1.4.7.1, 3.5.1.2, 3.5.1.38, 4.3.3.6, 6.3.4.2, 6.3.5.2, 6.3.5.4, 6.3.5.5
   L-Glutamine + H2O => L-Glutamate + Ammonium  (periplasm)
   Genes: k141_58_109 or k141_68_23

2. Glutamine synthetase (GLNS), EC 6.3.1.2
   ATP + L-Glutamate + Ammonium => ADP + L-Glutamine + H+ + Phosphate  (cytosol)
   Genes: k141_5_153

3. Glutaminase (GLUN), EC 1.4.1.13, 1.4.7.1, 3.5.1.2, 3.5.1.38, 4.3.3.6, 6.3.4.2, 6.3.5.2, 6.3.5.4, 6.3.5.5
   L-Glutamine + H2O => L-Glutamate + Ammonium  (cytosol)
   Genes: k141_25_75 or k141_25_76 or k141_32_116 or k141_32_88 or k141_33_16 or k141_58_109 or k141_5_140 or k141_68_17

4. Glutamate Decarboxylase (GLUDC), EC 4.1.1.15
   L-Glutamate + H+ => 4-Aminobutanoate + CO2  (cytosol)
   Genes: k141_33_15 or k141_39_128

5. Glutamate dehydrogenase  NAD (GLUDxi), EC 1.4.1.2, 1.4.1.3, 1.4.1.4
   L-Glutamate + H2O + NAD+ <=> 2-Oxoglutarate + H+ + NADH + Ammonium  (cytosol)
   Genes: k141_66_143

6. Glutamate dehydrogenase (NADP) (GLUDy), EC 1.4.1.13, 1.4.1.3, 1.4.1.4
   L-Glutamate + H2O + NADP+ <=> 2-Oxoglutarate + H+ + NADPH + Ammonium  (cytosol)
   Genes: k141_66_143 or (k141_25_72 and k141_32_116)

7. Glutamate synthase  NADH2 (GLUSx), EC 1.4.1.14
   2-Oxoglutarate + L-Glutamine + H+ + NADH => 2 L-Glutamate + NAD+  (cytosol)
   Genes: k141_25_72 or k141_28_22 or k141_32_116 or (k141_25_71 and k141_25_72) or (k141_25_72 and k141_29_56)

8. Glutamate synthase (NADPH) (GLUSy), EC 1.4.1.13
   2-Oxoglutarate + L-Glutamine + H+ + NADPH => 2 L-Glutamate + NADP+  (cytosol)
   Genes: k141_25_72 or k141_28_22 or k141_32_116 or (k141_25_71 and k141_25_72) or (k141_25_72 and k141_32_116)

Genes: k141_5_153, k141_33_15, k141_39_128, k141_66_143, k141_25_72, k141_32_116, k141_25_75, k141_25_76, k141_32_88, k141_33_16, k141_58_109, k141_5_140, k141_68_17, k141_68_23, k141_28_22, k141_25_71, k141_29_56